One subsystem of SRR22360815_bin.18 (ParkinsonLab/Chicken_microbiome), a genome-scale metabolic model of an organism or community that the file does not name: 4 reactions and 3 genes.
The model file names no subsystems; reactions are grouped by the subsystem or pathway that their identifiers have in BiGG, VMH, KEGG or MetaCyc, so a group may be only a fragment of its pathway.

reaction | equation | compartment | EC | gene rule | PMID
2-phospho-D-glycerate hydro-lyase (phosphoenolpyruvate-forming) | 2-Phospho-D-glycerate <-> H2O + Phosphoenolpyruvate | cytosol | 4.2.1.11 | k141_119722_3181_1976 | -
D-Glyceraldehyde-3-phosphate:NAD+ oxidoreductase(phosphorylating) | Phosphate + NAD + Glyceraldehyde3-phosphate <-> H+ + NADH + 1,3-Bisphospho-D-glycerate | cytosol | 1.2.1.12 | k141_123324_2536_3531 | -
ATP:3-phospho-D-glycerate 1-phosphotransferase | ATP + 3-Phosphoglycerate <-> ADP + 1,3-Bisphospho-D-glycerate | cytosol | 2.7.2.3 | k141_49521_4257_3082 | -
3-Phospho-D-erythronate hydro-lyase | 3-Phospho-D-erythronate <-> H2O + Phosphoenol-4-deoxy-3-tetrulosonate | cytosol | 4.2.1.11 | k141_119722_3181_1976 | -

Subsystem: gluconeogenesis I